bin5.mdl (vicru93/Community-scale-metabolic-modelling-in-AD): Phenylalanine metabolism
Organism: an organism or community that the file does not name
4 reactions and 13 genes.
The model file names no subsystems; reactions are grouped by the subsystem or pathway that their identifiers have in BiGG, VMH, KEGG or MetaCyc, so a group may be only a fragment of its pathway.

1. L-Phenylalanine,tetrahydrobiopterin:oxygen oxidoreductase (4-hydroxylating), EC 1.14.16.1
   O2 + L-Phenylalanine + Tetrahydrobiopterin → H2O + L-Tyrosine + Dihydrobiopterin  (cytosol)
   Genes: bin5_SPAdes_re-assembly_contigs.fa_assembly.RAST.CDS.1530

2. L-phenylalanine carboxy-lyase (phenylethylamine-forming), EC 4.1.1.53, 4.1.1.28
   L-Phenylalanine + H+ → CO2 + Phenethylamine  (cytosol)
   Genes: bin5_SPAdes_re-assembly_contigs.fa_assembly.RAST.CDS.245 and bin5_SPAdes_re-assembly_contigs.fa_assembly.RAST.CDS.1359

3. L-Phenylalanine:2-oxoglutarate aminotransferase, EC 2.6.1.9, 2.6.1.58, 2.6.1.1, 2.6.1.57, 2.6.1.5
   2-Oxoglutarate + L-Phenylalanine ⇌ L-Glutamate + Phenylpyruvate  (cytosol)
   Genes: bin5_SPAdes_re-assembly_contigs.fa_assembly.RAST.CDS.1706_mRNA and bin5_SPAdes_re-assembly_contigs.fa_assembly.RAST.CDS.1948 and bin5_SPAdes_re-assembly_contigs.fa_assembly.RAST.CDS.1706 and bin5_SPAdes_re-assembly_contigs.fa_assembly.RAST.CDS.698 and bin5_SPAdes_re-assembly_contigs.fa_assembly.RAST.CDS.2143 and bin5_SPAdes_re-assembly_contigs.fa_assembly.RAST.CDS.2143_mRNA and bin5_SPAdes_re-assembly_contigs.fa_assembly.RAST.CDS.698_mRNA and bin5_SPAdes_re-assembly_contigs.fa_assembly.RAST.CDS.1948_mRNA

4. Phenylpyruvate:oxygen oxidoreductase (hydroxylating,decarboxylating), EC 1.13.11.27
   O2 + Phenylpyruvate → CO2 + 2-Hydroxyphenylacetate  (cytosol)
   Genes: bin5_SPAdes_re-assembly_contigs.fa_assembly.RAST.CDS.1527_mRNA and bin5_SPAdes_re-assembly_contigs.fa_assembly.RAST.CDS.1527